AGORA2 Salmonella enterica subsp enterica serovar Newport str CVM 21559: ROS detoxification
Organism: Salmonella enterica subsp enterica serovar Newport str CVM 21559
3 reactions and 8 genes.

1. Superoxide Dismutase, EC 1.15.1.1
   2 proton + 2 superoxide => Hydrogen peroxide + O2  (cytosol)
   Genes: SEEN559_RS24440 or SEEN559_RS41390 or SEEN559_RS41345 or WP_000122632.1

2. hydrogen peroxide reductase (thioredoxin), EC 1.11.1.7
   Hydrogen peroxide + Reduced thioredoxin => 2 Water + Oxidized thioredoxin  (cytosol)
   Genes: SEEN559_RS39180

3. Hydrogen-Peroxide:Hydrogen-Peroxide Oxidoreductase Ec:1.11.1.6
   2 Hydrogen peroxide => 2 Water + O2  (cytosol)
   Genes: (WP_000019103.1 or SEEN559_RS41930 or SEEN559_RS24185) or (WP_000019103.1 or SEEN559_RS24185 or SEEN559_RS41930)

Genes: SEEN559_RS24440, SEEN559_RS41390, SEEN559_RS41345, WP_000122632.1, SEEN559_RS39180, WP_000019103.1, SEEN559_RS41930, SEEN559_RS24185